Cardiolipin Biosynthesis CL(16:0/i-16:0/i-21:0/i-22:0) (SMP0283052)

Organism: Mus musculus
Category: Metabolite Pathway / Metabolic

Summary
Cardiolipin (CL) is an important component of the inner mitochondrial membrane where it constitutes about 20% of the total lipid composition. It is essential for the optimal function of numerous enzymes that are involved in mitochondrial energy metabolism (Wikipedia). Cardiolipin biosynthesis occurs mainly in the mitochondria, but there also exists an alternative synthesis route for CDP-diacylglycerol that takes place in the endoplasmic reticulum. This second route may supplement this pathway. All membrane-localized enzymes are coloured dark green in the image. First, dihydroxyacetone phosphate (or glycerone phosphate) from glycolysis is used by the cytosolic enzyme glycerol-3-phosphate dehydrogenase [NAD(+)] to synthesize sn-glycerol 3-phosphate. Second, the mitochondrial outer membrane enzyme glycerol-3-phosphate acyltransferase esterifies an acyl-group to the sn-1 position of sn-glycerol 3-phosphate to form 1-acyl-sn-glycerol 3-phosphate (lysophosphatidic acid or LPA). Third, the enzyme 1-acyl-sn-glycerol-3-phosphate acyltransferase converts LPA into phosphatidic acid (PA or 1,2-diacyl-sn-glycerol 3-phosphate) by esterifying an acyl-group to the sn-2 position of the glycerol backbone. PA is then transferred to the inner mitochondrial membrane to continue cardiolipin synthesis. Fourth, magnesium-dependent phosphatidate cytidylyltransferase catalyzes the conversion of PA into CDP-diacylglycerol. Fifth, CDP-diacylglycerol--glycerol-3-phosphate 3-phosphatidyltransferase synthesizes phosphatidylglycerophosphate (PGP). Sixth, phosphatidylglycerophosphatase and protein-tyrosine phosphatase dephosphorylates PGP to form phosphatidylglycerol (PG). Last, cardiolipin synthase catalyzes the synthesis of cardiolipin by transferring a phosphatidyl group from a second CDP-diacylglycerol to PG. It requires a divalent metal cation cofactor.

Proteins
Glycerol-3-phosphate dehydrogenase [NAD(+)], cytoplasmic (Gpd1, P13707); Glycerol-3-phosphate dehydrogenase [NAD(+)], cytoplasmic (Gpd1, Q5DTS5); 1-Acyl-sn-glycerol-3-phosphate acyltransferase epsilon (Agpat5, Q9D1E8); 1-acyl-sn-glycerol-3-phosphate acyltransferase epsilon (Agpat5, Q8CGN6); Phosphatidate cytidylyltransferase 2 (Cds2, Q99L43); Phosphatidate cytidylyltransferase 2 (Cds2, Q6NSU1); CDP-diacylglycerol--glycerol-3-phosphate 3-phosphatidyltransferase, mitochondrial (Pgs1, Q8BHF7); CDP-diacylglycerol--glycerol-3-phosphate 3-phosphatidyltransferase, mitochondrial (Pgs1, Q8R4R7); Phosphatidylglycerophosphatase and protein-tyrosine phosphatase 1 (Ptpmt1, Q66GT5); Phosphatidylglycerophosphatase and protein-tyrosine phosphatase 1 (Ptpmt1, Q9D622); Glycerol-3-phosphate acyltransferase; Cardiolipin synthase

Genes in the diagram
Gpam, Crls1

Metabolites
CDP-DG(i-21:0/i-22:0); Coenzyme A; Cytidine monophosphate; Cytidine triphosphate; Dihydroxyacetone phosphate; Glycerol 3-phosphate; Hydrogen Ion; Isohexadecanoyl-CoA; LysoPA(16:0/0:0); NAD; NADH; PG(16:0/16:0); Phosphate; Pyrophosphate; Water

Reactions among these elements
1. Dihydroxyacetone phosphate + NADH => Glycerol 3-phosphate + NAD; enzyme: Glycerol-3-phosphate dehydrogenase [NAD(+)], cytoplasmic (Gpd1)

References
PMID 3027100, PMID 3755721, PMID 3015943, PMID 1721057, PMID 16682971, PMID 16141072